Lysine biosynthesis in Yersinia pestis (strain Pestoides F)
Subsystem of Path2Models BMID000000141510, a genome-scale metabolic model of Yersinia pestis (strain Pestoides F). It holds 15 reactions and 14 genes.
The model assigns no subsystems; reactions are grouped by the KEGG pathway of their KEGG reaction, so a group may be only a fragment of its pathway. Arrows are two-way because the pipeline did not curate directions.

1. ATP:L-aspartate 4-phosphotransferase (MNXR861_i), EC 2.7.2.4
   ATP + L-aspartate(1-) <=> 4-phosphonato-L-aspartic acid(2-) + ADP  (intracellular)
   Genes: YPDSF_0181 or YPDSF_3174 or YPDSF_3791

2. L-Aspartate-4-semialdehyde:NADP+ oxidoreductase (phosphorylating) (MNXR832_i), EC 1.2.1.11
   H(+) + 4-phosphonato-L-aspartic acid(2-) + NADPH <=> L-aspartate 4-semialdehyde + NADP(+) + phosphate  (intracellular)
   Genes: YPDSF_3313

3. L-Homoserine:NAD+ oxidoreductase (MNXR3044_i), EC 1.1.1.3
   H(+) + NADH(2-) + L-aspartate 4-semialdehyde <=> L-homoserine zwitterion + NAD(+)  (intracellular)
   Genes: YPDSF_3174 or YPDSF_3791

4. L-homoserine:NADP+ oxidoreductase (MNXR3045_i), EC 1.1.1.3
   H(+) + L-aspartate 4-semialdehyde + NADPH <=> L-homoserine zwitterion + NADP(+)  (intracellular)
   Genes: YPDSF_3174 or YPDSF_3791

5. 2,3,4,5-Tetrahydrodipicolinate:NADP+ oxidoreductase (MNXR1556_i), EC 1.3.1.26
   H(+) + NADPH + (S)-2,3-dihydrodipicolinate <=> (S)-2,3,4,5-tetrahydrodipicolinate(2-) + NADP(+)  (intracellular)
   Genes: YPDSF_3153

6. 2,3,4,5-Tetrahydrodipicolinate:NAD+ oxidoreductase (MNXR15595_i), EC 1.3.1.26
   H(+) + NADH(2-) + (S)-2,3-dihydrodipicolinate <=> (S)-2,3,4,5-tetrahydrodipicolinate(2-) + NAD(+)  (intracellular)
   Genes: YPDSF_3153

7. Succinyl-CoA:2,3,4,5-tetrahydropyridine-2,6-dicarboxylate N-succinyltransferase (MNXR5036_i), EC 2.3.1.117
   H2O + (S)-2,3,4,5-tetrahydrodipicolinate(2-) + succinyl-CoA(5-) <=> CoA + L-2-succinylamino-6-oxoheptanedioate(3-)  (intracellular)
   Genes: YPDSF_1672

8. N-Succinyl-L-2,6-diaminoheptanedioate:2-oxoglutarate amino-transferase (MNXR32377_i), EC 2.6.1.17
   L-2-succinylamino-6-oxoheptanedioate(3-) + L-glutamate <=> N-(3-carboxylatopropionyl)-LL-2,6-diaminopimelate(2-) + 2-oxoglutarate  (intracellular)
   Genes: YPDSF_0098

9. N-Succinyl-LL-2,6-diaminoheptanedioate amidohydrolase (MNXR4792_i), EC 3.5.1.18
   succinate(2-) + (2S,6S)-2,6-diaminopimelic acid dizwitterion <=> N-(3-carboxylatopropionyl)-LL-2,6-diaminopimelate(2-) + H2O  (intracellular)
   Genes: YPDSF_2158

10. L-aspartate-4-semialdehyde hydro-lyase [adding pyruvate and cyclizing; (2S,4S)-4-hydroxy-2,3,4,5-tetrahydrodipicolinate-forming] (MNXR61396_i), EC 4.3.3.-, 4.3.3.7
   pyruvate + L-aspartate 4-semialdehyde <=> H(+) + H2O + (4S)-4-hydroxy-2,3,4,5-tetrahydro-(2S)-dipicolinate  (intracellular)
   Genes: YPDSF_2167

11. UDP-N-acetylmuramoyl-L-alanyl-D-glutamyl-meso-2,6-diaminoheptanedioate:D-alanyl-D-alanine ligase(ADP-forming) (MNXR5251_i), EC 6.3.2.10, 6.3.2.15
   H(+) + UDP-N-acetylmuramoyl-L-alanyl-D-glutamyl-6-carboxy-L-lysyl-D-alanyl-D-alanine + ADP + phosphate <=> UDP-N-acetylmuramoyl-L-alanyl-D-gamma-glutamyl-meso-2,6-diaminoheptanedioate(4-) + ATP + D-alanyl-D-alanine  (intracellular)
   Genes: YPDSF_3091

12. UDP-N-acetylmuramoyl-L-alanyl-D-glutamate:(L)-meso-2,6-diaminoheptanedioate gamma-ligase (ADP-forming) (MNXR5186_i), EC 6.3.2.13
   H(+) + UDP-N-acetylmuramoyl-L-alanyl-D-gamma-glutamyl-meso-2,6-diaminoheptanedioate(4-) + ADP + phosphate <=> ATP + meso-2,6-diaminopimelic acid dizwitterion + UDP-N-acetylmuramoyl-L-alanyl-D-glutamate(4-)  (intracellular)
   Genes: YPDSF_3092

13. LL-2,6-Diaminoheptanedioate 2-epimerase (MNXR1432_i), EC 5.1.1.7
   (2S,6S)-2,6-diaminopimelic acid dizwitterion <=> meso-2,6-diaminopimelic acid dizwitterion  (intracellular)
   Genes: YPDSF_3462

14. meso-2,6-diaminoheptanedioate carboxy-lyase (L-lysine-forming) (MNXR1430_i), EC 4.1.1.20
   H(+) + meso-2,6-diaminopimelic acid dizwitterion <=> CO(2) + L-lysinium(1+)  (intracellular)
   Genes: YPDSF_1713

15. 2-Hydroxybutane-1,2,4-tricarboxylate hydro-lyase (MNXR3441_i), EC 4.2.1.114, 4.2.1.36, 4.2.1.79
   H2O + but-1-ene-1,2,4-tricarboxylate <=> (2R)-homocitrate  (intracellular)
   Genes: YPDSF_0913

Genes: YPDSF_0181, YPDSF_3174, YPDSF_3791, YPDSF_3313, YPDSF_3091, YPDSF_2167, YPDSF_3153, YPDSF_1672, YPDSF_0098, YPDSF_2158, YPDSF_3462, YPDSF_1713, YPDSF_3092, YPDSF_0913